AGORA2 Staphylococcus aureus CA 347: Tyrosine metabolism
Organism: Staphylococcus aureus CA 347
3 reactions and 5 genes.

1. prephenate dehydrogenase, EC 1.3.1.12
   Nicotinamide adenine dinucleotide + Prephenate => 3-(4-hydroxyphenyl)pyruvate + Carbon dioxide + Nicotinamide adenine dinucleotide - reduced  (cytosol)
   Genes: 1323661.3.1272_15.peg
   MetaNetX MNXR4402

2. Tyrosine Transaminase, EC 2.6.1.1, 2.6.1.5, 2.6.1.57, 2.6.1.9
   2-Oxoglutarate + L-tyrosine <=> 3-(4-hydroxyphenyl)pyruvate + L-glutamate  (cytosol)
   Genes: 1323661.3.116_21.peg or 1323661.3.1955_21.peg or 1323661.3.717_17.peg
   KEGG R00734; MetaNetX MNXR105000

3. PrephenateNADP+ oxidoreductase(decarboxylating), EC 1.3.1.13
   Nicotinamide adenine dinucleotide phosphate + Prephenate => 3-(4-hydroxyphenyl)pyruvate + Carbon dioxide + Nicotinamide adenine dinucleotide phosphate - reduced  (cytosol)
   Genes: CA347_RS06700
   MetaNetX MNXR4403

Genes: 1323661.3.1272_15.peg, CA347_RS06700, 1323661.3.116_21.peg, 1323661.3.1955_21.peg, 1323661.3.717_17.peg